AGORA2 Staphylococcus aureus subsp aureus VH60: Terpenoid backbone biosynthesis
Organism: Staphylococcus aureus subsp aureus VH60
8 reactions and 5 genes.

reaction | equation | compartment | EC | gene rule | PMID
DXPS: 1-deoxy-D-xylulose 5-phosphate synthase | Glyceraldehyde 3-phosphate + proton + Pyruvate → Carbon dioxide + 1-deoxy-D-xylulose 5-phosphate | cytosol | 4.1.3.37 | - | -
GGTT: geranylgeranyltranstransferase | 2-trans,6-trans,10-trans-geranylgeranyl diphosphate(3-) + Isopentenyl diphosphate → all-trans-Pentaprenyl diphosphate + Diphosphate | cytosol | 2.5.1.81 | B705_RS0109925 or B705_RS0109935 | -
PPTT: trans-pentaprenyltranstransferase | Isopentenyl diphosphate + all-trans-Pentaprenyl diphosphate → all-trans-Hexaprenyl diphosphate + Diphosphate | cytosol | 2.5.1.90 | B705_RS0109925 or B705_RS0109935 | -
HEXTT: trans-hexaprenyltranstransferase | all-trans-Hexaprenyl diphosphate + Isopentenyl diphosphate → all-trans-Heptaprenyl diphosphate + Diphosphate | cytosol | 2.5.1.30 | B705_RS0109935 and B705_RS0109925 | -
HETT: all-trans-Heptaprenyltransferase | all-trans-Heptaprenyl diphosphate + Isopentenyl diphosphate → all-trans-Octaprenyl diphosphate + Diphosphate | cytosol | 2.5.1.90 | - | -
MEPCT: 2-C-methyl-D-erythritol 4-phosphate cytidylyltransferase | 2-C-methyl-D-erythritol 4-phosphate + CTP + proton → 4-(cytidine 5-diphospho)-2-C-methyl-D-erythritol + Diphosphate | cytosol | 2.7.7.60 | B705_RS0108785 or B705_RS0108805 | -
CDPMEK: 4-(cytidine 5-diphospho)-2-C-methyl-D-erythritol kinase | 4-(cytidine 5-diphospho)-2-C-methyl-D-erythritol + ATP → 2-phospho-4-(cytidine 5-diphospho)-2-C-methyl-D-erythritol + ADP + proton | cytosol | 2.7.1.148 | B705_RS0112480 | -
PREN: prenyl transferase | Farnesyl diphosphate + 4 Isopentenyl diphosphate → all-trans-Heptaprenyl diphosphate + 4 Diphosphate | cytosol | 2.5.1.30 | - | -